43770.575 (emmamglass/Bacterial_Pathogens_GENRE_Database): Chlorocyclohexane and chlorobenzene degradation
Organism: Corynebacterium striatum
6 reactions and 2 genes.
The model file names no subsystems; reactions are grouped by the subsystem or pathway that their identifiers have in BiGG, VMH, KEGG or MetaCyc, so a group may be only a fragment of its pathway.
The model names genes by KEGG entries, such as csp:WM42_1480. These are probably homologs, not this organism's own genes.

reaction | equation | compartment | EC | gene rule | PMID
rxn03706 | 4-Chlorocatechol + O2 => 5-Chloro-2-hydroxymuconic semialdehyde + H+ | cytosol | 1.13.11.2 | csp:WM42_1480 | -
4-carboxymethylenebut-2-en-4-olide lactonohydrolase | trans-4-Carboxymethylenebut-2-en-4-olide + H2O <=> Maleylacetate + H+ | cytosol | 3.1.1.45 | masw:AM586_05660 | -
4-Carboxymethylenebut-2-en-4-olide lactonohydrolase | 4-Carboxymethylenebut-2-en-4-olide + H2O <=> H+ + Maleylacetate | cytosol | 3.1.1.45 | masw:AM586_05660 | -
4-carboxymethylenebut-2-en-4-olide lactonohydrolase | 2,5-Dichloro-carboxymethylenebut-2-en-4-olide + H2O => 2,5-Dichloro-4-oxohex-2-enedioate + H+ | cytosol | 3.1.1.45 | masw:AM586_05660 | -
2,3,5-trichlorodienelactone lactonohydrolase | 2,3,5-Trichlorodienelactone + H2O => 2,3,5-Trichloromaleylacetate + H+ | cytosol | 3.1.1.45 | masw:AM586_05660 | -
Protoanemonin lactonohydrolase | Protoanemonin + H2O <=> cis-Acetylacrylate + H+ | cytosol | 3.1.1.45 | masw:AM586_05660 | -

Genes: csp:WM42_1480, masw:AM586_05660